Arginine and proline metabolism in Vagococcus fluvialis bH819
Subsystem of AGORA2 Vagococcus fluvialis bH819, a genome-scale metabolic model of Vagococcus fluvialis bH819, version 2.01. It holds 13 reactions and 17 genes.

reaction | equation | compartment | EC | gene rule | PMID
5APTLPO: 5-Aminopentanoate:lipoate oxidoreductase (cyclizing) | 5-Aminopentanoate + Lipoate <-> dihydrolipoate + proton + D-proline | cytosol | 1.4.1.12, 1.21.4.1 | FM121_RS01400 or (FM121_RS01390 or FM121_RS01395 or FM121_RS01410) or (FM121_RS01410 or FM121_RS01395 or FM121_RS01390) | -
PROLR: proline racemase | L-proline <-> D-proline | cytosol | 5.1.1.4 | FM121_RS01385 | -
5DOAN: 5-deoxyadenosine nuclosidase | 5-Deoxyadenosine + Water -> 5-deoxyribose + Adenine | cytosol | - | - | -
ARGDA: Arginine deiminase | L-arginine + Water -> L-citrulline + Ammonium | cytosol | 3.5.3.6 | FM121_RS12720 | -
CBMKr: Carbamate kinase | ATP + Carbon dioxide + Ammonium <-> ADP + Carbamoyl phosphate + 2 proton | cytosol | 2.7.2.2 | FM121_RS11240 | -
EHGLAT: L-Erythro-4-Hydroxyglutamate:2-Oxoglutarate Aminotransferase | 2-Oxoglutarate + erythro-4-hydroxy-L-glutamate(1-) -> 4-hydroxy-2-oxoglutarate(2-) + L-glutamate | cytosol | 2.6.1.1 | FM121_RS00185 or FM121_RS09590 or FM121_RS10900 | -
DDPGA: 2-dehydro-3-deoxy-phosphogluconate aldolase | 4-hydroxy-2-oxoglutarate(2-) <-> glyoxylate + Pyruvate | cytosol | 4.1.2.14 | FM121_RS03515 and FM121_RS03515 | -
MTAN: methylthioadenosine nucleosidase | 5-Methylthioadenosine + Water -> 5-Methylthio-D-ribose + Adenine | cytosol | 3.2.2.16 | (FM121_RS13780 or FM121_RS12160) and (FM121_RS13780 or FM121_RS12160) | -
MTRK: 5-methylthioribose kinase | 5-Methylthio-D-ribose + ATP -> 5-Methylthio-5-deoxy-D-ribose 1-phosphate + ADP + proton | cytosol | 2.7.1.100 | FM121_RS09440 | -
MTRI: 5-Methylthioribose-1-Phosphate Isomerase | 5-Methylthio-5-deoxy-D-ribose 1-phosphate <-> 5-Methylthio-5-deoxy-D-ribulose 1-phosphate | cytosol | 5.3.1.23 | FM121_RS09445 | -
ORNCD: ornithine cyclodeaminase | Ornithine -> Ammonium + L-proline | cytosol | 4.3.1.12 | FM121_RS01585 | -
P5CRyr: L-ProlineNADP+ 5-oxidoreductase | Nicotinamide adenine dinucleotide phosphate + L-proline <-> 1-Pyrroline-5-carboxylate + 2 proton + Nicotinamide adenine dinucleotide phosphate - reduced | cytosol | 1.5.1.2 | FM121_RS11410 | -
PRO1x: L-ProlineNAD+ 5-Oxidoreductase | Nicotinamide adenine dinucleotide + L-proline -> 1-Pyrroline-5-carboxylate + 2 proton + Nicotinamide adenine dinucleotide - reduced | cytosol | 1.5.1.2, 1.5.99.8 | FM121_RS11410 | -